One subsystem of Streptococcus infantarius subsp. infantarius ATCC BAA-102 (cgj-tang/MAMBO_MCMC_run), a genome-scale metabolic model of Streptococcus infantarius subsp. infantarius: 3 reactions and 3 genes.
The model file names no subsystems; reactions are grouped by the subsystem or pathway that their identifiers have in BiGG, VMH, KEGG or MetaCyc, so a group may be only a fragment of its pathway.

reaction | equation | compartment | EC | gene rule | PMID
2 dehydropantoate 2 reductase | 2-Dehydropantoate + H+ + NADPH ⇌ NADP+ + (R)-Pantoate | cytosol | 1.1.1.169 | 0000000.0.peg.385 [g185] and 0000000.0.peg.41 [g1] | -
Phosphopantetheine adenylyltransferase (EC 2.7.7.3) | ATP + H+ + Pantetheine 4'-phosphate → Dephospho-CoA + Diphosphate | cytosol | - | - | -
(R)-4-Phosphopantothenate:L-cysteine ligase EC:6.3.2.5 | D-4'-Phosphopantothenate + CTP + L-cysteine → N-((R)-4-Phosphopantothenoyl)-L-cysteine + CMP + H+ + Diphosphate | cytosol | 6.3.2.5 | 0000000.0.peg.1082 [g405] | -

Genes: 0000000.0.peg.385, 0000000.0.peg.41, 0000000.0.peg.1082

Subsystem: COA SYNTHESIS